A KEGG organism pathway
Organism: Streptomyces sp. JL2001 (Prokaryotes > Bacteria > Actinomycetota > Streptomyces)
Derived from the reference map by orthology, which does not show that the pathway is active here.
Only part of this genome's gene assignments is listed here.

Reactions:
* (R)-2-Methylmalate <=> 2-Methylmaleate. (R)-2-Methylmalate <=> 2-Methylmaleate + H2O (R03896, EC 4.2.1.35). Catalysed by 3-isopropylmalate/(R)-2-methylmalate dehydratase small subunit: leuD (ACE1OA_10020).
* 2-Methylmaleate <=> D-erythro-3-Methylmalate. 2-Methylmaleate + H2O <=> D-erythro-3-Methylmalate (R03898, EC 4.2.1.35). Catalysed by 3-isopropylmalate/(R)-2-methylmalate dehydratase small subunit: leuD.
* Pyruvate => Parapyruvate. Parapyruvate <=> 2 Pyruvate (R00008, EC 4.1.3.17). Catalysed by 4-hydroxy-4-methyl-2-oxoglutarate aldolase: ligK (ACE1OA_03225).
* Pyruvate => (S)-2-Acetolactate. (S)-2-Acetolactate + CO2 <=> 2 Pyruvate (R00226, EC 2.2.1.6). Catalysed by acetolactate synthase I/III small subunit: ilvN (ACE1OA_10280).
* Itaconate <=> Itaconyl-CoA. ATP + Itaconate + CoA <=> ADP + Orthophosphate + Itaconyl-CoA (R02404, EC 6.2.1.5). Catalysed by succinyl-CoA synthetase alpha subunit: sucD (ACE1OA_13810); succinyl-CoA synthetase beta subunit: sucC (ACE1OA_13815).

The pathway described above: C5-Branched dibasic acid metabolism - Streptomyces sp. JL2001
KEGG pathway stjl00660
Class: Metabolism > Carbohydrate metabolism
